ecoli_k12_genome (kshitijtandon/fisabio-gapseq-workshop): L-cysteine biosynthesis VII (from S-sulfo-L-cysteine)
Organism: an organism or community that the file does not name
4 reactions and 1 gene.

1. acetyl-CoA:L-serine O-acetyltransferase, EC 2.3.1.30
   Acetyl-CoA + L-Serine -> CoA + O-Acetyl-L-serine  (cytosol)
   Genes: NP_418064.1
   KEGG R00586; MetaNetX MNXR104275

2. Glutathione:protein-disulfide oxidoreductase, EC 1.8.4.2
   2 GSH + Insulin <-> Oxidized glutathione + Insulin dithiol  (cytosol)

3. Glutathione:protein-disulfide oxidoreductase, EC 1.8.4.2
   Oxidized glutathione + Protein dithiol <-> 2 GSH + Protein disulfide  (cytosol)
   KEGG R03915; MetaNetX MNXR100445

4. glutaredoxin reductase, EC 1.8.4.2
   2 GSH + glutaredoxin (oxidized) <-> Oxidized glutathione + glutaredoxin (reduced)  (cytosol)